One subsystem of S1SBMLmodel (MolecularBioinformatics/NAD-GSMM), a genome-scale metabolic model of Homo sapiens: 3 reactions and 4 genes.

- AMP + H + H2O => IMP + Ammonia in the unknownCompartment1. AMPD1 AMP + H2O --> IMP + Ammonia (EC 3.5.4.6), encoded by AMPD1.
- L-Aspartate + GTP + IMP => N6-(1,2-Dicarboxyethyl)-AMP + GDP + 2 H + Orthophosphate in the unknownCompartment1. ADSS GTP + IMP + L-Aspartate --> GDP + Orthophosphate + N6-(1,2-Dicarboxyethyl)-AMP (EC 6.3.4.4), encoded by ADSS2 or ADSS1.
- N6-(1,2-Dicarboxyethyl)-AMP => AMP + Fumarate in the unknownCompartment1. ADSL1 N6-(1,2-Dicarboxyethyl)-AMP --> Fumarate + AMP (EC 4.3.2.2), encoded by ADSL.

Subsystem: Purine Nucleotide Cycle